A KEGG organism pathway
Organism: Mesorhizobium sp. PAMC28654 (Prokaryotes > Bacteria > Alphaproteobacteria > Mesorhizobium)
Projected from a reference pathway through KEGG orthologs, so not all of it need apply to this organism.
Only part of this genome's gene assignments is listed here.

Reactions
  Succinate + Quinone => Fumarate + Hydroquinone. Quinone + Succinate <=> Hydroquinone + Fumarate (R02164, EC 1.3.5.1). Catalysed by succinate dehydrogenase flavoprotein subunit: sdhA (LGH82_04870), sdhA (LGH82_20525); succinate dehydrogenase iron-sulfur subunit: LGH82_04865; succinate dehydrogenase cytochrome b subunit: sdhC (LGH82_20515); succinate dehydrogenase membrane anchor subunit: sdhD (LGH82_20520).
  Ubiquinone + NADH + H+ => Ubiquinol + NAD+. Ubiquinone + NADH + H+ + 4 H+ <=> Ubiquinol + NAD+ + 4 H+ (R11945, EC 7.1.1.2). Catalysed by NADH-quinone oxidoreductase subunit F: nuoF (LGH82_00140); NADH-quinone oxidoreductase subunit G: nuoG (LGH82_00155); NADH-quinone oxidoreductase subunit H: nuoH (LGH82_00160); NADH-quinone oxidoreductase subunit I: nuoI (LGH82_00165); NADH-quinone oxidoreductase subunit K: nuoK (LGH82_00175); NADH-quinone oxidoreductase subunit L: nuoL (LGH82_00180); NADH-quinone oxidoreductase subunit N: nuoN (LGH82_00190).

Other genes on the map
  petA (LGH82_26860): ubiquinol-cytochrome c reductase iron-sulfur subunit [K00411; EC 7.1.1.8]
  ppa (LGH82_21480): inorganic pyrophosphatase [K01507; EC 3.6.1.1]
  atpA (LGH82_21280): F-type H+/Na+-transporting ATPase subunit alpha [K02111; EC 7.1.2.2, 7.2.2.1]
  atpD (LGH82_21270): F-type H+/Na+-transporting ATPase subunit beta [K02112; EC 7.1.2.2, 7.2.2.1]
  LGH82_21285: F0F1 ATP synthase subunit delta [K02113]
  LGH82_10865: heme o synthase [K02257; EC 2.5.1.141]
  LGH82_10855: cytochrome c oxidase assembly protein [K02258]
  ctaD (LGH82_10870): cytochrome c oxidase subunit I [K02274; EC 7.1.1.9]
  coxB (LGH82_10875): cytochrome c oxidase subunit II [K02275; EC 7.1.1.9]
  cyoA (LGH82_23485): cytochrome o ubiquinol oxidase subunit II [K02297; EC 7.1.1.3]
  cyoB (LGH82_23480): cytochrome o ubiquinol oxidase subunit I [K02298; EC 7.1.1.3]
  cyoC (LGH82_23475): cytochrome o ubiquinol oxidase subunit III [K02299]
  cyoD (LGH82_23470): cytochrome o ubiquinol oxidase subunit IV [K02300]
  ppk2 (LGH82_14130): polyphosphate kinase [K22468; EC 2.7.4.34]

This pathway is Oxidative phosphorylation - Mesorhizobium sp. PAMC28654.
KEGG pathway mesi00190
Class: Metabolism > Energy metabolism

Modules complete in this genome
  NADH:quinone oxidoreductase, prokaryotes (M00144)
  Succinate dehydrogenase, prokaryotes (M00149)
  Cytochrome bc1 complex respiratory unit (M00151)
  Cytochrome c oxidase, prokaryotes (M00155)
  Cytochrome o ubiquinol oxidase (M00417)
